2026092.4 (emmamglass/bacterialvaginosis_interactions): Thiamine metabolism
Organism: Bifidobacteriaceae bacterium GH005
7 reactions and 5 genes.
The model file names no subsystems; reactions are grouped by the subsystem or pathway that their identifiers have in BiGG, VMH, KEGG or MetaCyc, so a group may be only a fragment of its pathway.
Identifiers like gva:HMPREF0424_1158 are KEGG genes, often of other species, which seem to stand in for this genome's matching genes.

reaction | equation | compartment | EC | gene rule | PMID
rxn31983_c: Hydroxyethylthiazole Kinase | 4-Methyl-5--2-hydroxyethyl-thiazole + ATP <=> 4-Methyl-5--2-phosphoethyl-thiazole + ADP + H+ | cytosol | 2.7.1.50 | gva:HMPREF0424_1158 | -
rxn28046_c: Hydroxymethylpyrimidine Kinase (Phosphorylating) | Toxopyrimidine + ATP <=> ADP + H+ + 4-Amino-5-phosphomethyl-2-methylpyrimidine | cytosol | 2.7.1.49 | gva:HMPREF0424_1159 | -
rxn28109_c: Hydroxymethylpyrimidine Phosphokinase | 4-Amino-5-phosphomethyl-2-methylpyrimidine + ATP <=> 4-Amino-2-methyl-5-diphosphomethylpyrimidine + ADP | cytosol | 2.7.4.7 | gva:HMPREF0424_1159 | -
rxn07295_c: glycine oxidase | Glycine => Iminoglycine + 2 H+ | cytosol | 1.4.3.19 | gva:HMPREF0424_1286 | -
rxn33098_c: Rxnqt-4191.D | Thiamine phosphate + H2O => Thiamin + Phosphate + H+ | cytosol | 3.1.3.-, 3.1.3.100, 3.1.3.2 | psuu:Psuf_007680 | -
rxn32226_c: Thiamine Pyrophosphokinase | ATP + Thiamin <=> AMP + TPP + H+ | cytosol | 2.7.6.2 | gva:HMPREF0424_0473 | -
rxn31790_c: Thiamin Diphosphate Phosphohydrolase | TPP + H2O <=> Phosphate + H+ + Thiamine phosphate | cytosol | 3.6.1.15 | psuu:Psuf_007680 | -